Water-water cycle in an organism or community that the file does not name
Subsystem of Model Exported from COBRA Toolbox (emilpaulitz/PCM), a genome-scale metabolic model of an organism or community that the file does not name. It holds 8 reactions and 58 genes.

1. NADH:monodehydroascorbate oxidoreductase, EC 1.6.5.4
   Nicotinamide adenine dinucleotide - reduced + H+, proton + 2 Monodehydroascorbate -> Nicotinamide adenine dinucleotide + 2 Ascorbate  (chloroplast)
   Genes: LOC103715799

2. L-ascorbate:hydrogen-peroxide oxidoreductase, EC 1.11.1.11
   Hydrogen peroxide + Ascorbate -> 2 H2O, water + Dehydroascorbate  (chloroplast)
   Genes: LOC103701344 or lcl_NC_052401.1_prot_XP_008807656.2_336 or lcl_NC_052405.1_prot_XP_038989432.1_947 or lcl_NC_052405.1_prot_XP_038989433.1_946 or lcl_NC_052405.1_prot_XP_038989434.1_948

3. photosystem II, EC 1.10.3.9
   2 H2O, water [chloroplast] + 4 H+, proton [chloroplast] + 4 Photon [chloroplast] + 2 Plastoquinone-9 [chloroplast] -> O2, oxygen [chloroplast] + 2 Plastoquinol-9 [chloroplast] + 4 H+, proton [thylakoidLumen]
   Genes: (psbA_GeneID:8890537_photosystem_II_Q and AtCg00070 and (psbI_GeneID:8890483_photosystem_II_protein_I or psbI_GeneID:9405978_photosystem_II_protein_I) and psbM_GeneID:8890494_photosystem_II_protein_M and (lcl_NC_052399.1_prot_XP_038984480.1_2 or lcl_NC_052399.1_prot_XP_038984481.1_1 or psbD_GeneID:8890499_photosystem_II_D2_protein) and psbC_GeneID:8890500_photosystem_II_44_kDa_apoprotein and psbZ_GeneID:8890502_photosystem_II_protein_Z and psbJ_GeneID:8890524_photosystem_II_protein_J and psbL_GeneID:8890525_photosystem_II_protein_L and psbF_GeneID:8890526_cytochrome_b559_beta_chain and psbE_GeneID:8890527_cytochrome_b559_alpha_chain and (lcl_NC_052400.1_prot_XP_038985817.1_467 or psbB_GeneID:8890597_photosystem_II_p680_chlorophyll_A_apoprotein) and psbT_GeneID:8890538_photosystem_II_protein_T and psbN_GeneID:8890539_photosystem_II_protein_N and psbH_GeneID:8890540_photosystem_II_10_kDa_phosphoprotein and At1g06680 and At1g44575 and At1g67740 and At1g79040 and At2g06520 and At2g30570 and At3g21055 and At3g50820 and At4g05180) or (psbA_GeneID:8890537_photosystem_II_Q and AtCg00070 and (psbI_GeneID:8890483_photosystem_II_protein_I or psbI_GeneID:9405978_photosystem_II_protein_I) and psbM_GeneID:8890494_photosystem_II_protein_M and (lcl_NC_052399.1_prot_XP_038984480.1_2 or lcl_NC_052399.1_prot_XP_038984481.1_1 or psbD_GeneID:8890499_photosystem_II_D2_protein) and psbC_GeneID:8890500_photosystem_II_44_kDa_apoprotein and psbZ_GeneID:8890502_photosystem_II_protein_Z and psbJ_GeneID:8890524_photosystem_II_protein_J and psbL_GeneID:8890525_photosystem_II_protein_L and psbF_GeneID:8890526_cytochrome_b559_beta_chain and psbE_GeneID:8890527_cytochrome_b559_alpha_chain and (lcl_NC_052400.1_prot_XP_038985817.1_467 or psbB_GeneID:8890597_photosystem_II_p680_chlorophyll_A_apoprotein) and psbT_GeneID:8890538_photosystem_II_protein_T and psbN_GeneID:8890539_photosystem_II_protein_N and psbH_GeneID:8890540_photosystem_II_10_kDa_phosphoprotein and At1g06680 and At1g44575 and At1g67740 and At1g79040 and At2g06520 and At2g30570 and At3g21055 and At3g50820 and At4g21280) or (psbA_GeneID:8890537_photosystem_II_Q and AtCg00070 and (psbI_GeneID:8890483_photosystem_II_protein_I or psbI_GeneID:9405978_photosystem_II_protein_I) and psbM_GeneID:8890494_photosystem_II_protein_M and (lcl_NC_052399.1_prot_XP_038984480.1_2 or lcl_NC_052399.1_prot_XP_038984481.1_1 or psbD_GeneID:8890499_photosystem_II_D2_protein) and psbC_GeneID:8890500_photosystem_II_44_kDa_apoprotein and psbZ_GeneID:8890502_photosystem_II_protein_Z and psbJ_GeneID:8890524_photosystem_II_protein_J and psbL_GeneID:8890525_photosystem_II_protein_L and psbF_GeneID:8890526_cytochrome_b559_beta_chain and psbE_GeneID:8890527_cytochrome_b559_alpha_chain and (lcl_NC_052400.1_prot_XP_038985817.1_467 or psbB_GeneID:8890597_photosystem_II_p680_chlorophyll_A_apoprotein) and psbT_GeneID:8890538_photosystem_II_protein_T and psbN_GeneID:8890539_photosystem_II_protein_N and psbH_GeneID:8890540_photosystem_II_10_kDa_phosphoprotein and At1g06680 and At1g44575 and At1g67740 and At1g79040 and At2g06520 and At2g30570 and At3g21055 and At4g05180 and At5g66570) or (psbA_GeneID:8890537_photosystem_II_Q and AtCg00070 and (psbI_GeneID:8890483_photosystem_II_protein_I or psbI_GeneID:9405978_photosystem_II_protein_I) and psbM_GeneID:8890494_photosystem_II_protein_M and (lcl_NC_052399.1_prot_XP_038984480.1_2 or lcl_NC_052399.1_prot_XP_038984481.1_1 or psbD_GeneID:8890499_photosystem_II_D2_protein) and psbC_GeneID:8890500_photosystem_II_44_kDa_apoprotein and psbZ_GeneID:8890502_photosystem_II_protein_Z and psbJ_GeneID:8890524_photosystem_II_protein_J and psbL_GeneID:8890525_photosystem_II_protein_L and psbF_GeneID:8890526_cytochrome_b559_beta_chain and psbE_GeneID:8890527_cytochrome_b559_alpha_chain and (lcl_NC_052400.1_prot_XP_038985817.1_467 or psbB_GeneID:8890597_photosystem_II_p680_chlorophyll_A_apoprotein) and psbT_GeneID:8890538_photosystem_II_protein_T and psbN_GeneID:8890539_photosystem_II_protein_N and psbH_GeneID:8890540_photosystem_II_10_kDa_phosphoprotein and At1g06680 and At1g44575 and At1g67740 and At1g79040 and At2g06520 and At2g30570 and At3g21055 and At4g21280 and At5g66570)
   KEGG R09503

4. superoxide:superoxide oxidoreductase, EC 1.15.1.1
   2 H+, proton + 2 Superoxide <-> O2, oxygen + Hydrogen peroxide  (chloroplast)
   Genes: LOC103698816 or LOC103719980 or LOC103720844 or LOC120111521

5. Mehler reaction, oxygen reduction from PSI, EC 1.97.1.12
   O2, oxygen + Reduced ferredoxin -> Oxidized ferredoxin + Superoxide  (chloroplast)
   Genes: (psaB_GeneID:8890506_photosystem_I_P700_chlorophyll_A_apoprotein_A2 and psaA_GeneID:8890507_photosystem_I_P700_chlorophyll_A_apoprotein_A1 and psaI_GeneID:8890604_photosystem_I_reaction_center_subunit_VIII and psaJ_GeneID:8890532_photosystem_I_reaction_center_subunit_IX and psaC_GeneID:8890573_photosystem_I_iron and At1g03130 and At1g08380 and At1g30380 and At1g31330 and At1g52230 and At1g55670 and At2g20260 and At2g46820 and At4g12800 and At5g64040) or (psaB_GeneID:8890506_photosystem_I_P700_chlorophyll_A_apoprotein_A2 and psaA_GeneID:8890507_photosystem_I_P700_chlorophyll_A_apoprotein_A1 and psaI_GeneID:8890604_photosystem_I_reaction_center_subunit_VIII and psaJ_GeneID:8890532_photosystem_I_reaction_center_subunit_IX and psaC_GeneID:8890573_photosystem_I_iron and At1g03130 and At1g08380 and At1g30380 and At1g31330 and At1g55670 and At2g20260 and At2g46820 and At3g16140 and At4g12800 and At5g64040) or (psaB_GeneID:8890506_photosystem_I_P700_chlorophyll_A_apoprotein_A2 and psaA_GeneID:8890507_photosystem_I_P700_chlorophyll_A_apoprotein_A1 and psaI_GeneID:8890604_photosystem_I_reaction_center_subunit_VIII and psaJ_GeneID:8890532_photosystem_I_reaction_center_subunit_IX and psaC_GeneID:8890573_photosystem_I_iron and At1g03130 and At1g08380 and At1g30380 and At1g31330 and At1g52230 and At1g55670 and At2g46820 and At4g12800 and At4g28750 and At5g64040) or (psaB_GeneID:8890506_photosystem_I_P700_chlorophyll_A_apoprotein_A2 and psaA_GeneID:8890507_photosystem_I_P700_chlorophyll_A_apoprotein_A1 and psaI_GeneID:8890604_photosystem_I_reaction_center_subunit_VIII and psaJ_GeneID:8890532_photosystem_I_reaction_center_subunit_IX and psaC_GeneID:8890573_photosystem_I_iron and At1g08380 and At1g30380 and At1g31330 and At1g52230 and At1g55670 and At2g20260 and At2g46820 and At4g02770 and At4g12800 and At5g64040) or (psaB_GeneID:8890506_photosystem_I_P700_chlorophyll_A_apoprotein_A2 and psaA_GeneID:8890507_photosystem_I_P700_chlorophyll_A_apoprotein_A1 and psaI_GeneID:8890604_photosystem_I_reaction_center_subunit_VIII and psaJ_GeneID:8890532_photosystem_I_reaction_center_subunit_IX and psaC_GeneID:8890573_photosystem_I_iron and At1g03130 and At1g08380 and At1g30380 and At1g31330 and At1g55670 and At2g46820 and At3g16140 and At4g12800 and At4g28750 and At5g64040) or (psaB_GeneID:8890506_photosystem_I_P700_chlorophyll_A_apoprotein_A2 and psaA_GeneID:8890507_photosystem_I_P700_chlorophyll_A_apoprotein_A1 and psaI_GeneID:8890604_photosystem_I_reaction_center_subunit_VIII and psaJ_GeneID:8890532_photosystem_I_reaction_center_subunit_IX and psaC_GeneID:8890573_photosystem_I_iron and At1g08380 and At1g30380 and At1g31330 and At1g55670 and At2g20260 and At2g46820 and At3g16140 and At4g02770 and At4g12800 and At5g64040) or (psaB_GeneID:8890506_photosystem_I_P700_chlorophyll_A_apoprotein_A2 and psaA_GeneID:8890507_photosystem_I_P700_chlorophyll_A_apoprotein_A1 and psaI_GeneID:8890604_photosystem_I_reaction_center_subunit_VIII and psaJ_GeneID:8890532_photosystem_I_reaction_center_subunit_IX and psaC_GeneID:8890573_photosystem_I_iron and At1g08380 and At1g30380 and At1g31330 and At1g52230 and At1g55670 and At2g46820 and At4g02770 and At4g12800 and At4g28750 and At5g64040) or (psaB_GeneID:8890506_photosystem_I_P700_chlorophyll_A_apoprotein_A2 and psaA_GeneID:8890507_photosystem_I_P700_chlorophyll_A_apoprotein_A1 and psaI_GeneID:8890604_photosystem_I_reaction_center_subunit_VIII and psaJ_GeneID:8890532_photosystem_I_reaction_center_subunit_IX and psaC_GeneID:8890573_photosystem_I_iron and At1g08380 and At1g30380 and At1g31330 and At1g55670 and At2g46820 and At3g16140 and At4g02770 and At4g12800 and At4g28750 and At5g64040)

6. photosystem I, EC 1.97.1.12
   Oxidized ferredoxin + Photon + Reduced plastocyanin -> Reduced ferredoxin + Oxidized plastocyanin  (chloroplast)
   Genes: (psaB_GeneID:8890506_photosystem_I_P700_chlorophyll_A_apoprotein_A2 and psaA_GeneID:8890507_photosystem_I_P700_chlorophyll_A_apoprotein_A1 and psaI_GeneID:8890604_photosystem_I_reaction_center_subunit_VIII and psaJ_GeneID:8890532_photosystem_I_reaction_center_subunit_IX and psaC_GeneID:8890573_photosystem_I_iron and At1g03130 and At1g08380 and At1g30380 and At1g31330 and At1g52230 and At1g55670 and At2g20260 and At2g46820 and At4g12800 and At5g64040) or (psaB_GeneID:8890506_photosystem_I_P700_chlorophyll_A_apoprotein_A2 and psaA_GeneID:8890507_photosystem_I_P700_chlorophyll_A_apoprotein_A1 and psaI_GeneID:8890604_photosystem_I_reaction_center_subunit_VIII and psaJ_GeneID:8890532_photosystem_I_reaction_center_subunit_IX and psaC_GeneID:8890573_photosystem_I_iron and At1g03130 and At1g08380 and At1g30380 and At1g31330 and At1g55670 and At2g20260 and At2g46820 and At3g16140 and At4g12800 and At5g64040) or (psaB_GeneID:8890506_photosystem_I_P700_chlorophyll_A_apoprotein_A2 and psaA_GeneID:8890507_photosystem_I_P700_chlorophyll_A_apoprotein_A1 and psaI_GeneID:8890604_photosystem_I_reaction_center_subunit_VIII and psaJ_GeneID:8890532_photosystem_I_reaction_center_subunit_IX and psaC_GeneID:8890573_photosystem_I_iron and At1g03130 and At1g08380 and At1g30380 and At1g31330 and At1g52230 and At1g55670 and At2g46820 and At4g12800 and At4g28750 and At5g64040) or (psaB_GeneID:8890506_photosystem_I_P700_chlorophyll_A_apoprotein_A2 and psaA_GeneID:8890507_photosystem_I_P700_chlorophyll_A_apoprotein_A1 and psaI_GeneID:8890604_photosystem_I_reaction_center_subunit_VIII and psaJ_GeneID:8890532_photosystem_I_reaction_center_subunit_IX and psaC_GeneID:8890573_photosystem_I_iron and At1g08380 and At1g30380 and At1g31330 and At1g52230 and At1g55670 and At2g20260 and At2g46820 and At4g02770 and At4g12800 and At5g64040) or (psaB_GeneID:8890506_photosystem_I_P700_chlorophyll_A_apoprotein_A2 and psaA_GeneID:8890507_photosystem_I_P700_chlorophyll_A_apoprotein_A1 and psaI_GeneID:8890604_photosystem_I_reaction_center_subunit_VIII and psaJ_GeneID:8890532_photosystem_I_reaction_center_subunit_IX and psaC_GeneID:8890573_photosystem_I_iron and At1g03130 and At1g08380 and At1g30380 and At1g31330 and At1g55670 and At2g46820 and At3g16140 and At4g12800 and At4g28750 and At5g64040) or (psaB_GeneID:8890506_photosystem_I_P700_chlorophyll_A_apoprotein_A2 and psaA_GeneID:8890507_photosystem_I_P700_chlorophyll_A_apoprotein_A1 and psaI_GeneID:8890604_photosystem_I_reaction_center_subunit_VIII and psaJ_GeneID:8890532_photosystem_I_reaction_center_subunit_IX and psaC_GeneID:8890573_photosystem_I_iron and At1g08380 and At1g30380 and At1g31330 and At1g55670 and At2g20260 and At2g46820 and At3g16140 and At4g02770 and At4g12800 and At5g64040) or (psaB_GeneID:8890506_photosystem_I_P700_chlorophyll_A_apoprotein_A2 and psaA_GeneID:8890507_photosystem_I_P700_chlorophyll_A_apoprotein_A1 and psaI_GeneID:8890604_photosystem_I_reaction_center_subunit_VIII and psaJ_GeneID:8890532_photosystem_I_reaction_center_subunit_IX and psaC_GeneID:8890573_photosystem_I_iron and At1g08380 and At1g30380 and At1g31330 and At1g52230 and At1g55670 and At2g46820 and At4g02770 and At4g12800 and At4g28750 and At5g64040) or (psaB_GeneID:8890506_photosystem_I_P700_chlorophyll_A_apoprotein_A2 and psaA_GeneID:8890507_photosystem_I_P700_chlorophyll_A_apoprotein_A1 and psaI_GeneID:8890604_photosystem_I_reaction_center_subunit_VIII and psaJ_GeneID:8890532_photosystem_I_reaction_center_subunit_IX and psaC_GeneID:8890573_photosystem_I_iron and At1g08380 and At1g30380 and At1g31330 and At1g55670 and At2g46820 and At3g16140 and At4g02770 and At4g12800 and At4g28750 and At5g64040)
   KEGG R09542

7. rxn02280, EC 1.11.1.11
   2 Monodehydroascorbate <-> Ascorbate + Dehydroascorbate  (chloroplast)
   Genes: LOC103701344 or lcl_NC_052401.1_prot_XP_008807656.2_336 or lcl_NC_052405.1_prot_XP_038989432.1_947 or lcl_NC_052405.1_prot_XP_038989433.1_946 or lcl_NC_052405.1_prot_XP_038989434.1_948

8. L-ascorbate peroxidase, EC 1.11.1.11
   Hydrogen peroxide + 2 Ascorbate -> 2 H2O, water + 2 Monodehydroascorbate  (chloroplast)
   Genes: LOC103701344 or lcl_NC_052401.1_prot_XP_008807656.2_336 or lcl_NC_052405.1_prot_XP_038989432.1_947 or lcl_NC_052405.1_prot_XP_038989433.1_946 or lcl_NC_052405.1_prot_XP_038989434.1_948